AGORA2 Ureaplasma parvum serovar 1 str ATCC 27813: Reactions with no subsystem
Organism: Ureaplasma parvum serovar 1 str ATCC 27813
3 reactions and 10 genes.

1. ATP synthase (four protons for one ATP), EC 3.6.3.14
   ADP [cytosol] + 4 proton [extracellular space] + hydrogenphosphate [cytosol] → ATP [cytosol] + Water [cytosol] + 3 proton [cytosol]
   Genes: 515608.3.peg.361 and 515608.3.peg.362 and 515608.3.peg.363 and 515608.3.peg.365 and 515608.3.peg.366 and 515608.3.peg.367 and 515608.3.peg.368 and 515608.3.peg.369 and 515608.3.peg.370
   MetaNetX MNXR81785

2. flavin reductase (NAD), EC 1.5.1.36, 1.5.1.41
   proton + Nicotinamide adenine dinucleotide - reduced + Riboflavin → Nicotinamide adenine dinucleotide + Reduced riboflavin  (cytosol)
   Genes: g.1887.peg.107
   MetaNetX MNXR82867

3. biomass522
   0.0030965 10-Formyltetrahydrofolate + 0.0030965 2-Demethylmenaquinone 8 + 0.0030965 5-Methyltetrahydrofolate + 0.0030965 acyl carrier protein + 0.0030965 Adenosylcobalamin + 0.42793 L-alanine + 0.0030965 S-Adenosyl-L-methionine + 0.2467 L-arginine + 0.20083 L-asparagine + 0.20083 L-aspartate + 40.1102 ATP + 0.0030965 calcium(2+) + 0.0030965 Chloride + 0.010648 cardiolipin (tetraoctadecanoyl, n-C18:0) + 0.010648 cardiolipin (14-methyl-hexadecanoyl, anteiso-C17) + 0.010648 cardiolipin (15-methyl-hexadecanoyl, iso-C17) + 0.0030965 Coenzyme A + 0.0030965 Co2+ + 0.084104 CTP + 0.0030965 Cu2+ + 0.076146 L-cysteine + 0.023908 dATP + 0.0081416 dCTP + 0.0081416 dGTP + DNA replication + 0.023908 dTTP + 0.0030965 Flavin adenine dinucleotide oxidized + 0.0030965 Fe2+ + 0.0030965 Fe3+ + 0.21909 L-glutamine + 0.21909 L-glutamate + 0.50987 Glycine + 0.0030965 Reduced glutathione + 0.13541 GTP + 35.5403 Water + 0.079264 L-histidine + 0.2418 L-isoleucine + 0.0030965 potassium + 0.37539 L-leucine + 0.28544 L-lysine + 0.1278 L-methionine + 0.0030965 magnesium + 0.0030965 Mn2+ + 0.0030965 Menaquinone 8 + 0.0030965 Nicotinamide adenine dinucleotide + 0.0030965 Nicotinamide adenine dinucleotide phosphate + 0.010648 phosphatidylethanolamine (dioctadecanoyl, n-C18:0) + 0.010648 Phosphatidylethanolamine (14-methyl-hexadecanoyl, anteiso-C17) + 0.010648 Phosphatidylethanolamine (15-methyl-hexadecanoyl, iso-C17) + 0.010648 Phosphatidylglycerol (dioctadecanoyl, n-C18:0) + 0.010648 Phosphatidylglycerol (14-methyl-hexadecanoyl, anteiso-C17) + 0.010648 Phosphatidylglycerol (15-methyl-hexadecanoyl, iso-C17) + 0.15452 L-phenylalanine + 0.0030965 Protoheme + 0.18435 L-proline + Protein biosynthesis + 0.0030965 Putrescine + 0.0030965 Pyridoxal 5-phosphate + 0.0030965 Ubiquinone-8 + 0.0030965 Riboflavin + RNA transcription + 0.17946 L-serine + 0.0030965 Siroheme + 0.0030965 sulfate + 0.0030965 Spermidine + 0.0030965 5,6,7,8-Tetrahydrofolate + 0.0030965 Thiamine diphosphate + 0.21107 L-threonine + 0.047202 L-tryptophan + 0.12068 L-tyrosine + 0.090832 UTP + 0.35223 L-valine + 0.0030965 Zinc → 40 ADP + 0.0030965 apoprotein + Produced biomass + 0.0030965 Cobinamide + 0.0030965 5,6-Dimethylbenzimidazole + 40 proton + 39.9969 hydrogenphosphate + 0.48462 Diphosphate  (cytosol)